Microbial metabolism in diverse environments - Granulosicoccus antarcticus (part 1 of 3)
KEGG pathway gai01120
Organism: Granulosicoccus antarcticus (Prokaryotes > Bacteria > other Gammaproteobacteria > Granulosicoccus)
The steps and any description are KEGG's general ones. This genome's genes are matched to them by orthology.
Class: Pathway map

Pentose phosphate pathway (Pentose phosphate cycle) (module M00004, complete in this genome):
1. beta-D-Glucose 6-phosphate <=> D-Glucono-1,5-lactone 6-phosphate. beta-D-Glucose 6-phosphate + NADP+ <=> D-Glucono-1,5-lactone 6-phosphate + NADPH + H+ (R02736, EC 1.1.1.363, 1.1.1.49). Catalysed by glucose-6-phosphate 1-dehydrogenase: zwf1 (IMCC3135_08230), zwf (IMCC3135_14355). Alternatively: beta-D-Glucose 6-phosphate + NAD+ <=> D-Glucono-1,5-lactone 6-phosphate + NADH + H+ (R10907, EC 1.1.1.363). Catalysed by glucose-6-phosphate 1-dehydrogenase: zwf1, zwf.
2. D-Glucono-1,5-lactone 6-phosphate <=> 6-Phospho-D-gluconate. D-Glucono-1,5-lactone 6-phosphate + H2O <=> 6-Phospho-D-gluconate (R02035, EC 3.1.1.31). Catalysed by 6-phosphogluconolactonase: pgl_1 (IMCC3135_14360).
3. 6-Phospho-D-gluconate <=> D-Ribulose 5-phosphate. 6-Phospho-D-gluconate + NADP+ <=> D-Ribulose 5-phosphate + CO2 + NADPH + H+ (R01528, EC 1.1.1.44). Catalysed by 6-phosphogluconate dehydrogenase: gnd (IMCC3135_00770). Alternatively: 6-Phospho-D-gluconate + NAD+ <=> D-Ribulose 5-phosphate + CO2 + NADH + H+ (R10221, EC 1.1.1.343). Catalysed by 6-phosphogluconate dehydrogenase: gnd.
4. D-Ribulose 5-phosphate <=> D-Xylulose 5-phosphate (R01529, EC 5.1.3.1). Catalysed by ribulose-phosphate 3-epimerase: rpe (IMCC3135_04545).
5. From the product of step 3: D-Ribulose 5-phosphate <=> D-Ribose 5-phosphate. D-Ribose 5-phosphate <=> D-Ribulose 5-phosphate (R01056, EC 5.3.1.6). Catalysed by ribose 5-phosphate isomerase A: rpiA (IMCC3135_29665).
6. D-Ribose 5-phosphate + D-Xylulose 5-phosphate <=> Sedoheptulose 7-phosphate + D-Glyceraldehyde 3-phosphate. Sedoheptulose 7-phosphate + D-Glyceraldehyde 3-phosphate <=> D-Ribose 5-phosphate + D-Xylulose 5-phosphate (R01641, EC 2.2.1.1). Catalysed by transketolase: tktA (IMCC3135_07465), tkt (IMCC3135_10805).
7. Sedoheptulose 7-phosphate + D-Glyceraldehyde 3-phosphate <=> D-Erythrose 4-phosphate + D-Fructose 6-phosphate (R08575, EC 2.2.1.2). Catalysed by transaldolase: tal (IMCC3135_05855), talB (IMCC3135_19465).
8. D-Erythrose 4-phosphate + D-Xylulose 5-phosphate <=> D-Fructose 6-phosphate + D-Glyceraldehyde 3-phosphate. D-Fructose 6-phosphate + D-Glyceraldehyde 3-phosphate <=> D-Erythrose 4-phosphate + D-Xylulose 5-phosphate (R01067, EC 2.2.1.1). Catalysed by transketolase: tktA, tkt.
9. D-Fructose 6-phosphate <=> alpha-D-Glucose 6-phosphate. alpha-D-Glucose 6-phosphate <=> D-Fructose 6-phosphate (R13199, EC 5.3.1.9). Catalysed by glucose-6-phosphate isomerase: pgi (IMCC3135_25975).
10. alpha-D-Glucose 6-phosphate <=> beta-D-Glucose 6-phosphate (R02739, EC 5.3.1.9). Catalysed by glucose-6-phosphate isomerase: pgi.

Entner-Doudoroff pathway, glucose-6P => glyceraldehyde-3P + pyruvate (module M00008, complete in this genome):
1. beta-D-Glucose 6-phosphate <=> D-Glucono-1,5-lactone 6-phosphate. Reaction R02736 (zwf1, zwf), as in step 1 of module M00004.
2. D-Glucono-1,5-lactone 6-phosphate <=> 6-Phospho-D-gluconate. Reaction R02035 (pgl_1), as in step 2 of module M00004.
3. 6-Phospho-D-gluconate <=> 2-Dehydro-3-deoxy-6-phospho-D-gluconate. 6-Phospho-D-gluconate <=> 2-Dehydro-3-deoxy-6-phospho-D-gluconate + H2O (R02036, EC 4.2.1.12). Catalysed by phosphogluconate dehydratase: edd (IMCC3135_14350).
4. 2-Dehydro-3-deoxy-6-phospho-D-gluconate <=> D-Glyceraldehyde 3-phosphate + Pyruvate (R05605, EC 4.1.2.14). Catalysed by 2-dehydro-3-deoxyphosphogluconate aldolase / (4S)-4-hydroxy-2-oxoglutarate aldolase: eda (IMCC3135_14345).

Assimilatory sulfate reduction, sulfate => H2S (module M00176, complete in this genome):
1. Sulfate <=> Adenylyl sulfate. ATP + Sulfate <=> Diphosphate + Adenylyl sulfate (R00529, EC 2.7.7.4). Catalysed by bifunctional enzyme CysN/CysC: cysNC (IMCC3135_10255); sulfate adenylyltransferase subunit 2: cysD (IMCC3135_10260).
2. Adenylyl sulfate <=> 3'-Phosphoadenylyl sulfate. ATP + Adenylyl sulfate <=> ADP + 3'-Phosphoadenylyl sulfate (R00509, EC 2.7.1.25). Catalysed by bifunctional enzyme CysN/CysC: cysNC.
3. 3'-Phosphoadenylyl sulfate <=> Sulfite. Thioredoxin + 3'-Phosphoadenylyl sulfate <=> Thioredoxin disulfide + Sulfite + Adenosine 3',5'-bisphosphate (R02021, EC 1.8.4.8). Catalysed by phosphoadenosine phosphosulfate reductase: cysH (IMCC3135_20220).
4. Sulfite <=> Hydrogen sulfide. Hydrogen sulfide + 3 NADP+ + 3 H2O <=> Sulfite + 3 NADPH + 3 H+ (R00858, EC 1.8.1.2). Catalysed by sulfite reductase (NADPH) flavoprotein alpha-component: cysJ (IMCC3135_28920).

Ectoine degradation, ectoine => aspartate (module M00919, complete in this genome):
1. Ectoine <=> N(alpha)-Acetyl-L-2,4-diaminobutyrate. Ectoine + H2O <=> N(alpha)-Acetyl-L-2,4-diaminobutyrate (R09800, EC 3.5.4.44). Catalysed by ectoine hydrolase: doeA_1 (IMCC3135_07185), doeA_2 (IMCC3135_09905).
2. N(alpha)-Acetyl-L-2,4-diaminobutyrate <=> L-2,4-Diaminobutanoate. N(alpha)-Acetyl-L-2,4-diaminobutyrate + H2O <=> L-2,4-Diaminobutanoate + Acetate (R09801, EC 3.5.1.125). Catalysed by N2-acetyl-L-2,4-diaminobutanoate deacetylase: doeB_2 (IMCC3135_09910), doeB_4 (IMCC3135_32270).
3. L-2,4-Diaminobutanoate <=> L-Aspartate 4-semialdehyde. L-Glutamate + L-Aspartate 4-semialdehyde <=> 2-Oxoglutarate + L-2,4-Diaminobutanoate (R06977, EC 2.6.1.76). Catalysed by L-2,4-diaminobutyrate transaminase: IMCC3135_09915.
4. L-Aspartate 4-semialdehyde <=> L-Aspartate. L-Aspartate 4-semialdehyde + NAD+ + H2O <=> L-Aspartate + NADH + H+ (R09805, EC 1.2.1.-). Catalysed by aspartate-semialdehyde dehydrogenase: gabD_1 (IMCC3135_09845).

Assimilatory nitrate reduction, nitrate => ammonia (module M00531, complete in this genome):
1. Nitrate <=> Nitrite. Nitrite + Acceptor + H2O <=> Nitrate + Reduced acceptor (R00798, EC 1.7.99.-). Catalysed by nitrate reductase / nitrite oxidoreductase, alpha subunit: narZ (IMCC3135_17550); nitrate reductase / nitrite oxidoreductase, beta subunit: narH (IMCC3135_17555); assimilatory nitrate reductase catalytic subunit: nasA (IMCC3135_17990); nitrate reductase gamma subunit: narV (IMCC3135_17565).
2. Nitrite <=> Ammonia. Ammonia + 3 NAD+ + 2 H2O <=> Nitrite + 3 NADH + 3 H+ (R00787, EC 1.7.1.4). Catalysed by nitrite reductase [NAD(P)H] small subunit: nasE (IMCC3135_17995); nitrite reductase [NAD(P)H] large subunit: nasD (IMCC3135_18000). Alternatively: Ammonia + 3 NADP+ + 2 H2O <=> Nitrite + 3 NADPH + 3 H+ (R00789, EC 1.7.1.4). Catalysed by nitrite reductase [NAD(P)H] small subunit: nasE; nitrite reductase [NAD(P)H] large subunit: nasD.

Phosphate acetyltransferase-acetate kinase pathway, acetyl-CoA => acetate (module M00579, complete in this genome):
1. Acetyl-CoA <=> Acetyl phosphate. Acetyl-CoA + Orthophosphate <=> CoA + Acetyl phosphate (R00230, EC 2.3.1.8). Catalysed by phosphate acetyltransferase: pta_1 (IMCC3135_00605), eutD (IMCC3135_19985), pta_2 (IMCC3135_23490).
2. Acetyl phosphate <=> Acetate. ATP + Acetate <=> ADP + Acetyl phosphate (R00315, EC 2.7.2.1). Catalysed by acetate kinase: pduW (IMCC3135_23495), ackA (IMCC3135_27330).

Reductive pentose phosphate cycle (Calvin cycle) (module M00165, partly present):
1. CO2 + D-Ribulose 1,5-bisphosphate <=> 3-Phospho-D-glycerate. Reaction R00024. No gene is listed for this step.
2. 3-Phospho-D-glycerate <=> 3-Phospho-D-glyceroyl phosphate. ATP + 3-Phospho-D-glycerate <=> ADP + 3-Phospho-D-glyceroyl phosphate (R01512, EC 2.7.2.3). Catalysed by phosphoglycerate kinase: pgk (IMCC3135_07475).
3. 3-Phospho-D-glyceroyl phosphate <=> D-Glyceraldehyde 3-phosphate. Reaction R01061 or R01063. No gene is listed for this step.
4. D-Glyceraldehyde 3-phosphate <=> Glycerone phosphate (R01015, EC 5.3.1.1). Catalysed by triosephosphate isomerase (TIM): tpiA (IMCC3135_11050).
5. D-Glyceraldehyde 3-phosphate + Glycerone phosphate <=> D-Fructose 1,6-bisphosphate. D-Fructose 1,6-bisphosphate <=> Glycerone phosphate + D-Glyceraldehyde 3-phosphate (R01068, EC 4.1.2.13). Catalysed by fructose-bisphosphate aldolase, class I: IMCC3135_10800; fructose-bisphosphate aldolase, class II: fba_1 (IMCC3135_21430), fba_2 (IMCC3135_33865); fructose-bisphosphate aldolase, class I: fbaB (IMCC3135_07480).
6. D-Fructose 1,6-bisphosphate <=> D-Fructose 6-phosphate. D-Fructose 1,6-bisphosphate + H2O <=> D-Fructose 6-phosphate + Orthophosphate (R00762, EC 3.1.3.11). Catalysed by fructose-1,6-bisphosphatase I: fbp (IMCC3135_10320).
7. D-Fructose 6-phosphate + D-Glyceraldehyde 3-phosphate <=> D-Erythrose 4-phosphate + D-Xylulose 5-phosphate. Reaction R01067 (tktA, tkt), as in step 8 of module M00004.
8. D-Erythrose 4-phosphate + Glycerone phosphate <=> Sedoheptulose 1,7-bisphosphate. Sedoheptulose 1,7-bisphosphate <=> Glycerone phosphate + D-Erythrose 4-phosphate (R01829, EC 4.1.2.13). Catalysed by fructose-bisphosphate aldolase, class I: IMCC3135_10800; fructose-bisphosphate aldolase, class II: fba_1, fba_2; fructose-bisphosphate aldolase, class I: fbaB.
9. From the product of step 7: D-Erythrose 4-phosphate + D-Fructose 6-phosphate <=> Sedoheptulose 7-phosphate + D-Glyceraldehyde 3-phosphate. Reaction R08575 (tal, talB), as in step 7 of module M00004.
10. From the product of step 8: Sedoheptulose 1,7-bisphosphate <=> Sedoheptulose 7-phosphate. Reaction R01845. No gene is listed for this step.
11. Sedoheptulose 7-phosphate + D-Glyceraldehyde 3-phosphate <=> D-Ribose 5-phosphate + D-Xylulose 5-phosphate. Reaction R01641 (tktA, tkt), as in step 6 of module M00004.
12. D-Ribose 5-phosphate <=> D-Ribulose 5-phosphate. Reaction R01056 (rpiA), as in step 5 of module M00004.
13. From the product of step 11: D-Xylulose 5-phosphate <=> D-Ribulose 5-phosphate. Reaction R01529 (rpe), as in step 4 of module M00004.
14. D-Ribulose 5-phosphate <=> D-Ribulose 1,5-bisphosphate. Reaction R01523. No gene is listed for this step.

Reductive citrate cycle (Arnon-Buchanan cycle) (module M00173, partly present):
1. Acetyl-CoA <=> Pyruvate. Reaction R01196 or R10866. No gene is listed for this step.
2. Pyruvate <=> Phosphoenolpyruvate. ATP + Pyruvate + H2O <=> AMP + Phosphoenolpyruvate + Orthophosphate (R00199, EC 2.7.9.2). Catalysed by pyruvate, water dikinase: ppsA (IMCC3135_21340).
3. Phosphoenolpyruvate <=> Oxaloacetate. Reaction R00345. No gene is listed for this step.
- Alternative to steps 2-3: Pyruvate <=> Oxaloacetate. ATP + Pyruvate + HCO3- <=> ADP + Orthophosphate + Oxaloacetate (R00344, EC 6.4.1.1). Catalysed by pyruvate carboxylase: cfiB (IMCC3135_13170).
4. Oxaloacetate <=> (S)-Malate. (S)-Malate + NAD+ <=> Oxaloacetate + NADH + H+ (R00342, EC 1.1.1.37). Catalysed by malate dehydrogenase: mdh_1 (IMCC3135_24095).
5. (S)-Malate <=> Fumarate. (S)-Malate <=> Fumarate + H2O (R01082, EC 4.2.1.2). Catalysed by fumarate hydratase, class I: fumB (IMCC3135_07920); fumarate hydratase, class II: fumC (IMCC3135_03905).
6. Fumarate <=> Succinate. Quinone + Succinate <=> Hydroquinone + Fumarate (R02164, EC 1.3.5.1). Catalysed by succinate dehydrogenase flavoprotein subunit: sdhA (IMCC3135_11430); succinate dehydrogenase iron-sulfur subunit: sdhB (IMCC3135_11425); succinate dehydrogenase cytochrome b subunit: sdhC (IMCC3135_11440); succinate dehydrogenase flavoprotein subunit: frdA (IMCC3135_13795); succinate dehydrogenase iron-sulfur subunit: frdB (IMCC3135_13810); succinate dehydrogenase subunit C: IMCC3135_13805.
7. Succinate <=> Succinyl-CoA. ATP + Succinate + CoA <=> ADP + Orthophosphate + Succinyl-CoA (R00405, EC 6.2.1.5). Catalysed by succinyl-CoA synthetase alpha subunit: sucD (IMCC3135_07140); succinyl-CoA synthetase beta subunit: sucC (IMCC3135_07145).
8. Succinyl-CoA <=> 2-Oxoglutarate. Reaction R01197. No gene is listed for this step.
9. 2-Oxoglutarate <=> Isocitrate. Isocitrate + NADP+ <=> 2-Oxoglutarate + CO2 + NADPH + H+ (R00267, EC 1.1.1.42). Catalysed by isocitrate dehydrogenase: icd_1 (IMCC3135_03335), icd_2 (IMCC3135_12190).
10. Isocitrate <=> cis-Aconitate. Isocitrate <=> cis-Aconitate + H2O (R01900, EC 4.2.1.3). Catalysed by aconitate hydratase 2 / 2-methylisocitrate dehydratase: acnB_1 (IMCC3135_24600), acnB_2 (IMCC3135_28235); aconitate hydratase A / 2-methylisocitrate dehydratase: acn (IMCC3135_03765).
11. cis-Aconitate <=> Citrate. Citrate <=> cis-Aconitate + H2O (R01325, EC 4.2.1.3). Catalysed by aconitate hydratase 2 / 2-methylisocitrate dehydratase: acnB_1, acnB_2; aconitate hydratase A / 2-methylisocitrate dehydratase: acn.
12. Citrate <=> (3S)-Citryl-CoA. Reaction R01322. No gene is listed for this step.
13. (3S)-Citryl-CoA <=> Oxaloacetate + Acetyl-CoA. Reaction R00354. No gene is listed for this step.

Phenylacetate degradation, phenylaxetate => acetyl-CoA/succinyl-CoA (module M00878, partly present):
1. Phenylacetic acid <=> Phenylacetyl-CoA. ATP + Phenylacetic acid + CoA <=> AMP + Diphosphate + Phenylacetyl-CoA (R02539, EC 6.2.1.30). Catalysed by phenylacetate-CoA ligase: paaK (IMCC3135_33970).
2. Phenylacetyl-CoA <=> 2-(1,2-Epoxy-1,2-dihydrophenyl)acetyl-CoA. Phenylacetyl-CoA + Oxygen + NADPH + H+ <=> 2-(1,2-Epoxy-1,2-dihydrophenyl)acetyl-CoA + H2O + NADP+ (R09838, EC 1.14.13.149). Catalysed by ring-1,2-phenylacetyl-CoA epoxidase subunit PaaA: paaA (IMCC3135_33965); ring-1,2-phenylacetyl-CoA epoxidase subunit PaaB: paaB (IMCC3135_33960); ring-1,2-phenylacetyl-CoA epoxidase subunit PaaC: paaC (IMCC3135_33955); ring-1,2-phenylacetyl-CoA epoxidase subunit PaaD: paaD (IMCC3135_33950); ring-1,2-phenylacetyl-CoA epoxidase subunit PaaE: paaE (IMCC3135_33945).
3. 2-(1,2-Epoxy-1,2-dihydrophenyl)acetyl-CoA <=> 2-Oxepin-2(3H)-ylideneacetyl-CoA (R09837, EC 5.3.3.18). Catalysed by 2-(1,2-epoxy-1,2-dihydrophenyl)acetyl-CoA isomerase: paaF (IMCC3135_15285), paaG_1 (IMCC3135_27650), paaG_2 (IMCC3135_33985).
4. 2-Oxepin-2(3H)-ylideneacetyl-CoA <=> 3-Oxo-5,6-dehydrosuberyl-CoA semialdehyde. 2-Oxepin-2(3H)-ylideneacetyl-CoA + H2O <=> 3-Oxo-5,6-dehydrosuberyl-CoA semialdehyde (R09836, EC 3.3.2.12). Catalysed by oxepin-CoA hydrolase / 3-oxo-5,6-dehydrosuberyl-CoA semialdehyde dehydrogenase: paaZ_2 (IMCC3135_33935).
5. 3-Oxo-5,6-dehydrosuberyl-CoA semialdehyde <=> 3-Oxo-5,6-dehydrosuberyl-CoA. 3-Oxo-5,6-dehydrosuberyl-CoA semialdehyde + NADP+ + H2O <=> 3-Oxo-5,6-dehydrosuberyl-CoA + NADPH + H+ (R09820, EC 1.2.1.91). Catalysed by oxepin-CoA hydrolase / 3-oxo-5,6-dehydrosuberyl-CoA semialdehyde dehydrogenase: paaZ_2.
6. 3-Oxo-5,6-dehydrosuberyl-CoA <=> 5-Carboxy-2-pentenoyl-CoA. 3-Oxo-5,6-dehydrosuberyl-CoA + CoA <=> 5-Carboxy-2-pentenoyl-CoA + Acetyl-CoA (R09839, EC 2.3.1.223). Catalysed by 2-(1,2-epoxy-1,2-dihydrophenyl)acetyl-CoA isomerase: paaF, paaG_1, paaG_2.
7. 5-Carboxy-2-pentenoyl-CoA <=> (3S)-3-Hydroxyadipyl-CoA. 5-Carboxy-2-pentenoyl-CoA + H2O <=> (3S)-3-Hydroxyadipyl-CoA (R06942, EC 4.2.1.17). Catalysed by 3-hydroxyacyl-CoA dehydrogenase / enoyl-CoA hydratase / 3-hydroxybutyryl-CoA epimerase: fadJ_1 (IMCC3135_16840), fadJ_2 (IMCC3135_27265); 3-hydroxyacyl-CoA dehydrogenase / enoyl-CoA hydratase / 3-hydroxybutyryl-CoA epimerase / enoyl-CoA isomerase: fadB_2 (IMCC3135_31965).
8. (3S)-3-Hydroxyadipyl-CoA <=> 3-Oxoadipyl-CoA. (3S)-3-Hydroxyadipyl-CoA + NAD+ <=> 3-Oxoadipyl-CoA + NADH + H+ (R06941, EC 1.1.1.157, 1.1.1.35). Catalysed by 3-hydroxybutyryl-CoA dehydrogenase: paaH (IMCC3135_16835), mmgB (IMCC3135_18260); 3-hydroxyacyl-CoA dehydrogenase / enoyl-CoA hydratase / 3-hydroxybutyryl-CoA epimerase: fadJ_1, fadJ_2; 3-hydroxyacyl-CoA dehydrogenase / enoyl-CoA hydratase / 3-hydroxybutyryl-CoA epimerase / enoyl-CoA isomerase: fadB_2.
9. 3-Oxoadipyl-CoA <=> Succinyl-CoA. Succinyl-CoA + Acetyl-CoA <=> CoA + 3-Oxoadipyl-CoA (R00829, EC 2.3.1.16, 2.3.1.174). Catalysed by acetyl-CoA acyltransferase: fadA_1 (IMCC3135_15270), fadA_3 (IMCC3135_31960); 3-oxoadipyl-CoA thiolase: paaJ (IMCC3135_33975).

Lysine degradation, bacteria, L-lysine => glutarate => succinate/acetyl-CoA (module M00957, partly present):
1. L-Lysine <=> 5-Aminopentanamide. L-Lysine + Oxygen <=> 5-Aminopentanamide + CO2 + H2O (R00449, EC 1.13.12.2). Catalysed by lysine 2-monooxygenase: iaaM (IMCC3135_25895).
2. 5-Aminopentanamide <=> 5-Aminopentanoate. 5-Aminopentanamide + H2O <=> 5-Aminopentanoate + Ammonia (R02273, EC 3.5.1.30). Catalysed by 5-aminopentanamidase: ramA (IMCC3135_25890).
3. 5-Aminopentanoate <=> 5-Oxopentanoate. Reaction R02274. No gene is listed for this step.
4. 5-Oxopentanoate <=> Glutarate. 5-Oxopentanoate + NAD+ + H2O <=> Glutarate + NADH + H+ (R02401, EC 1.2.1.20). Catalysed by succinate-semialdehyde dehydrogenase / glutarate-semialdehyde dehydrogenase: davD_1 (IMCC3135_00660), gabD1 (IMCC3135_01170), sad (IMCC3135_14520), araE (IMCC3135_15685), gabD_2 (IMCC3135_17140), davD_2 (IMCC3135_28785).
5. Glutarate + 2-Oxoglutarate <=> (S)-2-Hydroxyglutarate + Succinate. Reaction R12216. No gene is listed for this step.
6. (S)-2-Hydroxyglutarate <=> 2-Oxoglutarate. Reaction R12217. No gene is listed for this step.
7. From the product of step 4: Glutarate <=> Glutaryl-CoA. Glutarate + Succinyl-CoA <=> Glutaryl-CoA + Succinate (R13035, EC 2.8.3.-). Catalysed by glutaryl-CoA transferase: uctC_1 (IMCC3135_23885).
8. Glutaryl-CoA <=> Crotonoyl-CoA. Glutaryl-CoA + Electron-transferring flavoprotein <=> Crotonoyl-CoA + Reduced electron-transferring flavoprotein + CO2 (R02488, EC 1.3.8.6). Catalysed by glutaryl-CoA dehydrogenase: mmgC_2 (IMCC3135_19655).
9. Crotonoyl-CoA <=> (S)-3-Hydroxybutanoyl-CoA. (S)-3-Hydroxybutanoyl-CoA <=> Crotonoyl-CoA + H2O (R03026, EC 4.2.1.17). Catalysed by 3-hydroxyacyl-CoA dehydrogenase / enoyl-CoA hydratase / 3-hydroxybutyryl-CoA epimerase: fadJ_1, fadJ_2; 3-hydroxyacyl-CoA dehydrogenase / enoyl-CoA hydratase / 3-hydroxybutyryl-CoA epimerase / enoyl-CoA isomerase: fadB_2.
10. (S)-3-Hydroxybutanoyl-CoA <=> Acetoacetyl-CoA. (S)-3-Hydroxybutanoyl-CoA + NAD+ <=> Acetoacetyl-CoA + NADH + H+ (R01975, EC 1.1.1.35). Catalysed by 3-hydroxyacyl-CoA dehydrogenase / enoyl-CoA hydratase / 3-hydroxybutyryl-CoA epimerase: fadJ_1, fadJ_2; 3-hydroxyacyl-CoA dehydrogenase / enoyl-CoA hydratase / 3-hydroxybutyryl-CoA epimerase / enoyl-CoA isomerase: fadB_2; 3-hydroxyacyl-CoA dehydrogenase: fadN (IMCC3135_07100), fadB_1 (IMCC3135_15265), fadB_3 (IMCC3135_33925).
11. Acetoacetyl-CoA <=> Acetyl-CoA. 2 Acetyl-CoA <=> CoA + Acetoacetyl-CoA (R00238, EC 2.3.1.16, 2.3.1.9). Catalysed by acetyl-CoA C-acetyltransferase: yhfS (IMCC3135_03545), phbA (IMCC3135_11750), fadA_1, thlA (IMCC3135_16830), fadA_2 (IMCC3135_16880), bktB (IMCC3135_19255), IMCC3135_26600, fadI (IMCC3135_27260); acetyl-CoA acyltransferase: fadA_1, fadA_3.

Formaldehyde assimilation, serine pathway (module M00346, partly present):
1. Glycine <=> L-Serine. 5,10-Methylenetetrahydrofolate + Glycine + H2O <=> Tetrahydrofolate + L-Serine (R00945, EC 2.1.2.1). Catalysed by glycine hydroxymethyltransferase: glyA2_1 (IMCC3135_12095), glyA2_2 (IMCC3135_23260).
2. L-Serine <=> Hydroxypyruvate. L-Serine + Glyoxylate <=> Hydroxypyruvate + Glycine (R00588, EC 2.6.1.45). Catalysed by alanine-glyoxylate transaminase / serine-glyoxylate transaminase / serine-pyruvate transaminase: IMCC3135_03035, IMCC3135_14570.
3. Hydroxypyruvate <=> D-Glycerate. D-Glycerate + NAD+ <=> Hydroxypyruvate + NADH + H+ (R01388, EC 1.1.1.29, 1.1.1.81). Catalysed by glycerate dehydrogenase: hprA (IMCC3135_21075); glyoxylate/hydroxypyruvate reductase: ghrA_1 (IMCC3135_08255), ghrA_2 (IMCC3135_09860), ghrA_3 (IMCC3135_15515).
4. D-Glycerate <=> 2-Phospho-D-glycerate. D-Glycerate + ATP <=> 2-Phospho-D-glycerate + ADP (R08572, EC 2.7.1.165). Catalysed by glycerate 2-kinase: IMCC3135_26335.
5. 2-Phospho-D-glycerate <=> Phosphoenolpyruvate. 2-Phospho-D-glycerate <=> Phosphoenolpyruvate + H2O (R00658, EC 4.2.1.11). Catalysed by enolase 1/2/3: eno_1 (IMCC3135_16665), eno_3 (IMCC3135_23800).
6. Phosphoenolpyruvate <=> Oxaloacetate. Reaction R00345. No gene is listed for this step.
7. Oxaloacetate <=> (S)-Malate. Reaction R00342 (mdh_1), as in step 4 of module M00173.
8. (S)-Malate <=> L-Malyl-CoA. Reaction R01256. No gene is listed for this step.
9. L-Malyl-CoA <=> Glyoxylate. Reaction R00473. No gene is listed for this step.
10. Glyoxylate <=> Glycine. Reaction R00588 (IMCC3135_03035, IMCC3135_14570), as in step 2 of module M00346.

Galacturonate degradation, bacteria, galacturonate => pyruvate + glyceraldehyde-3P (module M00631, partly present):
1. D-Galacturonate <=> D-Tagaturonate (R01983, EC 5.3.1.12). Catalysed by glucuronate isomerase: uxaC (IMCC3135_01600).
2. D-Tagaturonate <=> D-Altronate. D-Altronate + NAD+ <=> D-Tagaturonate + NADH + H+ (R02555, EC 1.1.1.58). Catalysed by tagaturonate reductase: uxaB (IMCC3135_09515).
3. D-Altronate <=> 2-Dehydro-3-deoxy-D-gluconate. Reaction R01540. No gene is listed for this step.
4. 2-Dehydro-3-deoxy-D-gluconate <=> 2-Dehydro-3-deoxy-6-phospho-D-gluconate. ATP + 2-Dehydro-3-deoxy-D-gluconate <=> ADP + 2-Dehydro-3-deoxy-6-phospho-D-gluconate (R01541, EC 2.7.1.45). Catalysed by 2-dehydro-3-deoxygluconokinase: kdgK_1 (IMCC3135_06030).
5. 2-Dehydro-3-deoxy-6-phospho-D-gluconate <=> Pyruvate + D-Glyceraldehyde 3-phosphate. Reaction R05605 (eda), as in step 4 of module M00008.

Homoprotocatechuate degradation, homoprotocatechuate => 2-oxohept-3-enedioate (module M00533, partly present):
1. 3,4-Dihydroxyphenylacetate <=> 2-Hydroxy-5-carboxymethylmuconate semialdehyde. 3,4-Dihydroxyphenylacetate + Oxygen <=> 2-Hydroxy-5-carboxymethylmuconate semialdehyde (R03303, EC 1.13.11.15). Catalysed by 3,4-dihydroxyphenylacetate 2,3-dioxygenase: hpcB (IMCC3135_16375).
2. 2-Hydroxy-5-carboxymethylmuconate semialdehyde <=> 5-Carboxymethyl-2-hydroxymuconate. 2-Hydroxy-5-carboxymethylmuconate semialdehyde + NAD+ + H2O <=> 5-Carboxymethyl-2-hydroxymuconate + NADH + H+ (R04418, EC 1.2.1.60). Catalysed by 5-carboxymethyl-2-hydroxymuconic-semialdehyde dehydrogenase: amnC (IMCC3135_16370).
3. 5-Carboxymethyl-2-hydroxymuconate <=> 5-Carboxy-2-oxohept-3-enedioate (R04379, EC 5.3.3.10). Catalysed by 5-carboxymethyl-2-hydroxymuconate isomerase: hpcD (IMCC3135_16365).
4. 5-Carboxy-2-oxohept-3-enedioate <=> 2-Hydroxyhepta-2,4-dienedioate. Reaction R04380. No gene is listed for this step.
5. 2-Hydroxyhepta-2,4-dienedioate <=> 2-Oxohept-3-enedioate. Reaction R04134. No gene is listed for this step.

Dimethylsulfoniopropionate (DMSP) degradation, demethylation pathway, DMSP => methanethiol (module M00990, partly present):
1. S,S-Dimethyl-beta-propiothetin <=> 3-(Methylthio)propanoate. S,S-Dimethyl-beta-propiothetin + Tetrahydrofolate <=> 3-(Methylthio)propanoate + 5-Methyltetrahydrofolate (R10333, EC 2.1.1.269). Catalysed by dimethylsulfoniopropionate demethylase: dmdA (IMCC3135_15030).
2. 3-(Methylthio)propanoate <=> 3-(Methylthio)propanoyl-CoA. Reaction R10820. No gene is listed for this step.
3. 3-(Methylthio)propanoyl-CoA <=> 3-(Methylthio)acryloyl-CoA. 3-(Methylthio)propanoyl-CoA + Acceptor <=> 3-(Methylthio)acryloyl-CoA + Reduced acceptor (R11130, EC 1.3.99.41). Catalysed by 3-(methylsulfanyl)propanoyl-CoA dehydrogenase: dmdC_1 (IMCC3135_27230), dmdC_2 (IMCC3135_31975).
4. 3-(Methylthio)acryloyl-CoA <=> Methanethiol + Acetaldehyde. Reaction R10936. No gene is listed for this step.

Further reactions:
- Acetyl-CoA <=> Malonyl-CoA. ATP + Acetyl-CoA + HCO3- <=> ADP + Orthophosphate + Malonyl-CoA (R00742, EC 6.4.1.2). Catalysed by acetyl-CoA carboxylase, biotin carboxylase subunit: accC (IMCC3135_06585); acetyl-CoA carboxylase carboxyl transferase subunit alpha: accA (IMCC3135_23820); acetyl-CoA carboxylase carboxyl transferase subunit beta: accD (IMCC3135_26380); acetyl-CoA carboxylase biotin carboxyl carrier protein: accB (IMCC3135_06580).
- 3-Hydroxypropionyl-CoA <=> Propenoyl-CoA. 3-Hydroxypropionyl-CoA <=> Propenoyl-CoA + H2O (R03045, EC 4.2.1.17). Catalysed by 3-hydroxyacyl-CoA dehydrogenase / enoyl-CoA hydratase / 3-hydroxybutyryl-CoA epimerase: fadJ_1, fadJ_2; 3-hydroxyacyl-CoA dehydrogenase / enoyl-CoA hydratase / 3-hydroxybutyryl-CoA epimerase / enoyl-CoA isomerase: fadB_2.
- Propenoyl-CoA <=> Propanoyl-CoA. Propanoyl-CoA + NADP+ <=> Propenoyl-CoA + NADPH + H+ (R00919, EC 1.3.1.-). Catalysed by acrylyl-CoA reductase (NADPH): acuI (IMCC3135_12765).
- Propanoyl-CoA <=> (S)-Methylmalonyl-CoA. ATP + Propanoyl-CoA + HCO3- <=> ADP + Orthophosphate + (S)-Methylmalonyl-CoA (R01859, EC 6.4.1.3). Catalysed by propionyl-CoA carboxylase alpha subunit: accA1_2 (IMCC3135_19550), accA1_4 (IMCC3135_25100); propionyl-CoA carboxylase beta subunit: pccB_1 (IMCC3135_19555), pccB_2 (IMCC3135_25095).
- (R)-Methylmalonyl-CoA <=> Succinyl-CoA (R00833, EC 5.4.99.2). Catalysed by methylmalonyl-CoA mutase: mutB (IMCC3135_19530), scpA_1 (IMCC3135_19545).
- 2-Methylfumaryl-CoA <=> 3-Methylfumaryl-CoA (R09283, EC 5.4.1.3). Catalysed by 2-methylfumaryl-CoA isomerase: mct (IMCC3135_16905).
- 3-Methylfumaryl-CoA <=> (3S)-Citramalyl-CoA. 3-Methylfumaryl-CoA + H2O <=> (3S)-Citramalyl-CoA (R09282, EC 4.2.1.153). Catalysed by 3-methylfumaryl-CoA hydratase: meh (IMCC3135_16895).
- Acetoacetyl-CoA <=> (R)-3-Hydroxybutanoyl-CoA. (R)-3-Hydroxybutanoyl-CoA + NADP+ <=> Acetoacetyl-CoA + NADPH + H+ (R01977, EC 1.1.1.36). Catalysed by acetoacetyl-CoA reductase: phbB_1 (IMCC3135_11755), phbB_2 (IMCC3135_12605).
- (2S)-Methylsuccinyl-CoA <=> 2-Methylfumaryl-CoA. (2S)-Methylsuccinyl-CoA + Electron-transferring flavoprotein <=> 2-Methylfumaryl-CoA + Reduced electron-transferring flavoprotein (R09293, EC 1.3.8.12). Catalysed by (2S)-methylsuccinyl-CoA dehydrogenase: mcd (IMCC3135_16910).
- Oxaloacetate + Acetyl-CoA <=> Citrate. Citrate + CoA <=> Acetyl-CoA + H2O + Oxaloacetate (R00351, EC 2.3.3.1). Catalysed by citrate synthase: aarA (IMCC3135_08265), gltA2 (IMCC3135_31985).
- Isocitrate <=> Oxalosuccinate. Isocitrate + NADP+ <=> Oxalosuccinate + NADPH + H+ (R01899, EC 1.1.1.42). Catalysed by isocitrate dehydrogenase: icd_1, icd_2.
- Oxalosuccinate <=> 2-Oxoglutarate. Oxalosuccinate <=> 2-Oxoglutarate + CO2 (R00268, EC 1.1.1.42). Catalysed by isocitrate dehydrogenase: icd_1, icd_2.
- 2-Oxoglutarate <=> L-Glutamate. L-Glutamate + NADP+ + H2O <=> 2-Oxoglutarate + Ammonia + NADPH + H+ (R00248, EC 1.4.1.13, 1.4.1.4). Catalysed by glutamate dehydrogenase (NADP+): gdhA (IMCC3135_21020); glutamate synthase (NADPH) large chain: gltB_1 (IMCC3135_05070); glutamate synthase (NADPH) small chain: gltD (IMCC3135_05140).
- L-Glutamate <=> L-threo-3-Methylaspartate. L-threo-3-Methylaspartate <=> L-Glutamate (R00262, EC 5.4.99.1). Catalysed by methylaspartate mutase sigma subunit: glmS_1 (IMCC3135_17400); methylaspartate mutase epsilon subunit: glmE (IMCC3135_17395).
- L-Lysine <=> D-Lysine (R00460, EC 5.1.1.10). Catalysed by amino-acid racemase: IMCC3135_19175.
- D-Lysine <=> 6-Amino-2-oxohexanoate (R13034). Catalysed by D-lysine oxidase: dadA1_1 (IMCC3135_18015).
- Delta1-Piperideine-2-carboxylate <=> L-Pipecolate. L-Pipecolate + NADP+ <=> Delta1-Piperideine-2-carboxylate + NADPH + H+ (R02203, EC 1.5.1.21). Catalysed by delta1-piperideine-2-carboxylate reductase: lhpD (IMCC3135_33065).
- L-Pipecolate <=> (S)-2,3,4,5-Tetrahydropyridine-2-carboxylate. (S)-2,3,4,5-Tetrahydropyridine-2-carboxylate <=> L-Pipecolate (R08414). Catalysed by L-pipecolate oxidase: puuB_7 (IMCC3135_15425).
